One subsystem of AGORA2 Bacillus atrophaeus UCMB 5137, a genome-scale metabolic model of Bacillus atrophaeus UCMB 5137, version 2.01: 201 reactions and 82 genes (part 1 of 2).

1. anteisoheptadecanoyl-UDP-glucosyltransferase (monoglucosyl)
   1,2-Dianteisoheptadecanoyl-sn-glycerol + UDPglucose <=> H+ + Monoglucosyl-1,2 dianteisoheptadecanoylglycerol + UDP  (cytosol)
   Genes: D068_RS08550 or D068_RS04890
   MetaNetX MNXR80529

2. anteisoheptadecanoyl-UDP-glucosyltransferase (diglucosyl)
   Monoglucosyl-1,2 dianteisoheptadecanoylglycerol + UDPglucose <=> Diglucosyl-1,2 dianteisoheptadecanoylglycerol + H+ + UDP  (cytosol)
   Genes: D068_RS04890 or D068_RS08550
   MetaNetX MNXR80520

3. 14-methyl-hexa-decanoyl-ACP[acyl-carrier-protein] transferase, EC 2.3.1.180
   14-methyl-hexa-decanoyl-ACP + CoA <=> acyl carrier protein + fa12coa,Anteiso-C17:0 CoA Anteisoheptadecanoyl-CoA  (cytosol)
   Genes: D068_RS06175 or WP_003328979.1 or WP_010788662.1 or WP_010788884.1 or D068_RS07920 or D068_RS06780 or D068_RS06775 or D068_RS06785
   MetaNetX MNXR53361

4. 2-methylbutanoyl-CoA[acyl-carrier-protein] transferase, EC 2.3.1.180
   2-methylbutanoyl-CoA(4-) + acyl carrier protein <=> 2-methylbutanoyl-ACP,2-methylbutyryl-ACP + CoA  (cytosol)
   Genes: D068_RS06785 or D068_RS06780 or D068_RS06775 or D068_RS07920 or WP_010788884.1 or WP_010788662.1 or WP_003328979.1 or D068_RS06175
   MetaNetX MNXR53357

5. 12-methyl-tetra-decanoyl-ACP[acyl-carrier-protein] transferase, EC 2.3.1.180
   12-methyl-tetra-decanoyl-ACP + CoA <=> acyl carrier protein + fa4coa,Anteiso-C15:0 CoA Anteisopentadecanoyl-CoA  (cytosol)
   Genes: WP_010788662.1 or WP_003328979.1 or D068_RS06175 or D068_RS06785 or D068_RS06780 or D068_RS06775 or D068_RS07920 or WP_010788884.1
   MetaNetX MNXR53360

6. 2-methylpropionyl-CoA[acyl-carrier-protein] transferase, EC 2.3.1.180
   acyl carrier protein + isobutyryl-CoA(4-) <=> 2-methylpropionyl-ACP,isobutyryl-ACP + CoA  (cytosol)
   Genes: D068_RS06775 or D068_RS06780 or D068_RS06785 or WP_010788884.1 or D068_RS07920 or WP_010788662.1 or D068_RS06175 or WP_003328979.1
   MetaNetX MNXR53359

7. 14-methyl-pentadecanoyl-ACP[acyl-carrier-protein] transferase, EC 2.3.1.180
   14-methyl-pentadecanoyl-ACP + CoA <=> acyl carrier protein + fa6coa,Iso-C16:0 CoA Isohexadecanoyl-CoA  (cytosol)
   Genes: D068_RS06785 or D068_RS06775 or D068_RS06780 or D068_RS07920 or WP_010788884.1 or WP_010788662.1 or WP_003328979.1 or D068_RS06175
   MetaNetX MNXR53365

8. 15-methyl-hexa-decanoyl-ACP[acyl-carrier-protein] transferase, EC 2.3.1.180
   15-methyl-hexa-decanoyl-ACP + CoA <=> acyl carrier protein + fa11coa, Iso-C17:0 CoA Isoheptadecanoyl-CoA  (cytosol)
   Genes: D068_RS06780 or D068_RS06775 or D068_RS06785 or WP_010788884.1 or D068_RS07920 or WP_010788662.1 or WP_003328979.1 or D068_RS06175
   MetaNetX MNXR53363

9. 13-methyl-tetra-decanoyl-ACP[acyl-carrier-protein] transferase, EC 2.3.1.180
   13-methyl-tetra-decanoyl-ACP + CoA <=> acyl carrier protein + fa3coa,Iso-C15:0 CoA Isopentadecanoyl-CoA  (cytosol)
   Genes: WP_003328979.1 or D068_RS06175 or WP_010788662.1 or WP_010788884.1 or D068_RS07920 or D068_RS06775 or D068_RS06780 or D068_RS06785
   MetaNetX MNXR53362

10. 12-methyl-tridecanoyl-ACP[acyl-carrier-protein] transferase, EC 2.3.1.180
   12-methyl-tridecanoyl-ACP + CoA <=> acyl carrier protein + fa1coa,Iso-C14:0 CoA Isotetradecanoyl-CoA  (cytosol)
   Genes: WP_003328979.1 or D068_RS06175 or WP_010788662.1 or D068_RS07920 or WP_010788884.1 or D068_RS06785 or D068_RS06780 or D068_RS06775
   MetaNetX MNXR53364

11. 3-methylbutanoyl-CoA[acyl-carrier-protein] transferase, EC 2.3.1.180
   acyl carrier protein + Isovaleryl-CoA <=> 3-methylbutanoyl-ACP,isovaleryl-ACP + CoA  (cytosol)
   Genes: D068_RS07920 or WP_010788884.1 or D068_RS06785 or D068_RS06775 or D068_RS06780 or WP_003328979.1 or D068_RS06175 or WP_010788662.1
   MetaNetX MNXR53358

12. hexadecanoyl-ACP[acyl-carrier-protein] transferase, EC 2.3.1.180
   CoA + Palmitoyl-ACP (n-C16:0ACP) <=> acyl carrier protein + Palmitoyl-CoA (n-C16:0CoA)  (cytosol)
   Genes: D068_RS06775 or D068_RS06780 or D068_RS06785 or WP_010788884.1 or D068_RS07920 or WP_010788662.1 or WP_003328979.1 or D068_RS06175
   MetaNetX MNXR78083

13. stearyl-ACP[acyl-carrier-protein] transferase, EC 2.3.1.180
   CoA + Octadecanoyl-ACP (n-C18:0ACP) <=> acyl carrier protein + Stearoyl-CoA (n-C18:0CoA)  (cytosol)
   Genes: WP_010788884.1 or D068_RS07920 or D068_RS06775 or D068_RS06780 or D068_RS06785 or WP_003328979.1 or D068_RS06175 or WP_010788662.1
   MetaNetX MNXR53368

14. tetradecanoyl-ACP[acyl-carrier-protein] transferase, EC 2.3.1.180
   CoA + Myristoyl-ACP (n-C14:0ACP) <=> acyl carrier protein + Tetradecanoyl-CoA (n-C14:0CoA)  (cytosol)
   Genes: D068_RS06785 or D068_RS06780 or D068_RS06775 or D068_RS07920 or WP_010788884.1 or WP_010788662.1 or D068_RS06175 or WP_003328979.1
   MetaNetX MNXR53366

15. myristoyl-1-acylglycerol-3-phosphate O-acyltransferase, EC 2.3.1.51
   1-tetradecanoyl-sn-glycerol 3-phosphate + Tetradecanoyl-CoA (n-C14:0CoA) => CoA + 1,2-ditetradecanoyl-sn-glycerol 3-phosphate  (cytosol)
   Genes: D068_RS02975 or AAHT65_RS12060
   MetaNetX MNXR94333

16. CDP-diacylglycerol synthetase (n-C14:0), EC 2.7.7.41
   CTP + H+ + 1,2-ditetradecanoyl-sn-glycerol 3-phosphate => CDP-1,2-ditetradecanoylglycerol + Diphosphate  (cytosol)
   Genes: D068_RS06495 or WP_035175123.1
   MetaNetX MNXR82152

17. Phosphatidylglycerol synthase (n-C14:0), EC 2.7.8.5
   CDP-1,2-ditetradecanoylglycerol + Glycerol 3-phosphate => CMP + H+ + Phosphatidylglycerophosphate (ditetradecanoyl, n-C14:0)  (cytosol)
   Genes: D068_RS06675 or WP_010788649.1
   MetaNetX MNXR69693

18. phosphatidylglycerol phosphate phosphatase (n-C14:0), EC 3.1.3.27
   H2O + Phosphatidylglycerophosphate (ditetradecanoyl, n-C14:0) => Phosphatidylglycerol (ditetradecanoyl, n-C14:0) + phosphate  (cytosol)
   Genes: AAHT65_RS18200 or AAHT65_RS01945
   MetaNetX MNXR94243

19. myristoyl-cardiolipin synthase, EC 2.7.8.-
   2 Phosphatidylglycerol (ditetradecanoyl, n-C14:0) <=> cardiolipin (tetratetradecanoyl, n-C14:0) + Glycerol  (cytosol)
   Genes: D068_RS17425 or D068_RS17125 or D068_RS17450
   MetaNetX MNXR94338

20. palmitoyl-cardiolipin synthase, EC 2.7.8.-
   2 Phosphatidylglycerol (dihexadecanoyl, n-C16:0) <=> cardiolipin (tetrahexadecanoyl, n-C16:0) + Glycerol  (cytosol)
   Genes: D068_RS17125 or D068_RS17450 or D068_RS17425
   MetaNetX MNXR80553

21. stearoyl-cardiolipin synthase, EC 2.7.8.-
   2 Phosphatidylglycerol (dioctadecanoyl, n-C18:0) <=> cardiolipin (tetraoctadecanoyl, n-C18:0) + Glycerol  (cytosol)
   Genes: D068_RS17425 or D068_RS17125 or D068_RS17450
   MetaNetX MNXR80555

22. anteisopentadecanoyl-cardiolipin synthase, EC 2.7.8.-
   2 Phosphatidylglycerol (12-methyl-tetradecanoyl, anteiso-C15) <=> cardiolipin (12-methyl-tetradecanoyl, anteiso-C15) + Glycerol  (cytosol)
   Genes: D068_RS17425 or D068_RS17125 or D068_RS17450
   MetaNetX MNXR80560

23. anteisoheptadecanoyl-cardiolipin synthase, EC 2.7.8.-
   2 Phosphatidylglycerol (14-methyl-hexadecanoyl, anteiso-C17) <=> cardiolipin (14-methyl-hexadecanoyl, anteiso-C17) + Glycerol  (cytosol)
   Genes: D068_RS17125 or D068_RS17450 or D068_RS17425
   MetaNetX MNXR80557

24. isotetradecanoyl-cardiolipin synthase, EC 2.7.8.-
   2 Phosphatidylglycerol (12-methyltridecanoyl, iso-C14) <=> cardiolipin (12-methyl-tridecanoyl, iso-C14) + Glycerol  (cytosol)
   Genes: D068_RS17450 or D068_RS17125 or D068_RS17425
   MetaNetX MNXR80558

25. isopentadecanoyl-cardiolipin synthase, EC 2.7.8.-
   2 Phosphatidylglycerol (13-methyltetradecanoyl, iso-C15) <=> cardiolipin (13-methyl-tetradecanoyl, iso-C15) + Glycerol  (cytosol)
   Genes: D068_RS17425 or D068_RS17125 or D068_RS17450
   MetaNetX MNXR80559

26. isohexadecanoyl-cardiolipin synthase, EC 2.7.8.-
   2 Phosphatidylglycerol (14-methylpentadecanoyl, iso-C16) <=> cardiolipin (14-methyl-pentadecanoyl, iso-C16) + Glycerol  (cytosol)
   Genes: D068_RS17125 or D068_RS17450 or D068_RS17425
   MetaNetX MNXR80561

27. isoheptadecanoyl-cardiolipin synthase, EC 2.7.8.-
   2 Phosphatidylglycerol (15-methyl-hexadecanoyl, iso-C17) <=> cardiolipin (15-methyl-hexadecanoyl, iso-C17) + Glycerol  (cytosol)
   Genes: D068_RS17425 or D068_RS17450 or D068_RS17125
   MetaNetX MNXR80556

28. Glycerol dehydrogenase, EC 1.1.1.6
   Glycerol + NAD+ => glycerone + H+ + NADH  (cytosol)
   Genes: (WP_035174973.1 or WP_010787500.1 or D068_RS10840 or D068_RS00415) or (WP_010787500.1 or D068_RS10840 or D068_RS00415 or WP_035174973.1)
   MetaNetX MNXR69172

29. dihydroxyacetone kinase, EC 2.7.1.29
   ATP + glycerone => ADP + Dihydroxyacetone phosphate + H+  (cytosol)
   Genes: WP_010787961.1
   MetaNetX MNXR1537

30. Alkaline Phosphatase, EC 3.1.3.1
   Dihydroxyacetone phosphate + H2O => glycerone + phosphate  (cytosol)
   Genes: D068_RS00440 or WP_010788073.1 or D068_RS02890 or WP_034718108.1
   MetaNetX MNXR662

31. Glycerol-3-Phosphate Dehydrogenase (NAD), EC 1.1.1.94
   Glycerol 3-phosphate + NAD+ <=> Dihydroxyacetone phosphate + H+ + NADH  (cytosol)
   Genes: D068_RS09000 or D068_RS09000
   MetaNetX MNXR2438

32. Acyl-CoA:glycerone-phosphate O-acyltransferase
   Acyl coenzyme A + Dihydroxyacetone phosphate <=> 1-acylglycerone 3-phosphate(2-) + CoA + H+  (cytosol)
   Genes: WP_035175180.1 or D068_RS08545

33. Glycerol Kinase, EC 2.7.1.30
   ATP + Glycerol => ADP + Glycerol 3-phosphate + H+  (cytosol)
   Genes: WP_010788064.1 or D068_RS02830
   Rhea 21647; KEGG R00847; MetaNetX MNXR100348

34. glycerol-3-phosphate acyltransferase (C12:0), EC 2.3.1.15
   Dodecanoyl-ACP (n-C12:0ACP) + Glycerol 3-phosphate => 1-acyl-sn-glycerol 3-phosphate(2-) + acyl carrier protein  (cytosol)
   Genes: plsY or (D068_RS06170 and D068_RS07575)
   MetaNetX MNXR55513

35. 1-tetradecanoyl-sn-glycerol 3-phosphate O-acyltransferase (n-C12:0), EC 2.3.1.51
   1-acyl-sn-glycerol 3-phosphate(2-) + Dodecanoyl-ACP (n-C12:0ACP) => acyl carrier protein + 1,2-didodecanoyl-sn-glycerol 3-phosphate  (cytosol)
   Genes: D068_RS02975 or AAHT65_RS12060
   MetaNetX MNXR68311

36. CDP-diacylglycerol synthetase (n-C12:0), EC 2.7.7.41
   CTP + H+ + 1,2-didodecanoyl-sn-glycerol 3-phosphate => CDP-1,2-didodecanoylglycerol + Diphosphate  (cytosol)
   Genes: D068_RS06495 or WP_035175123.1
   MetaNetX MNXR68647

37. Phosphatidylglycerol synthase (n-C12:0), EC 2.7.8.5
   CDP-1,2-didodecanoylglycerol + Glycerol 3-phosphate => CMP + H+ + Phosphatidylglycerophosphate (didodecanoyl, n-C12:0)  (cytosol)
   Genes: D068_RS06675 or WP_010788649.1
   MetaNetX MNXR69692

38. phosphatidylglycerol phosphate phosphatase (n-C14:0), EC 3.1.3.27
   H2O + Phosphatidylglycerophosphate (didodecanoyl, n-C12:0) => Phosphatidylglycerol (didodecanoyl, n-C12:0) + phosphate  (cytosol)
   Genes: AAHT65_RS18200 or AAHT65_RS01945
   MetaNetX MNXR69680

39. Phosphatidylserine syntase (n-C12:0), EC 2.7.8.8
   CDP-1,2-didodecanoylglycerol + L-serine => CMP + H+ + phosphatidylserine (didodecanoyl, n-C12:0)  (cytosol)
   Genes: D068_RS10860 or pssA
   MetaNetX MNXR69812

40. Phosphatidylserine decarboxylase (n-C12:0), EC 4.1.1.65
   H+ + phosphatidylserine (didodecanoyl, n-C12:0) => CO2 + phosphatidylethanolamine (didodecanoyl, n-C12:0)  (cytosol)
   Genes: D068_RS10870 or WP_010787504.1
   MetaNetX MNXR84034

41. Lysophospholipase L1 (2-acylglycerophosphotidate, n-C12:0), EC 3.1.1.5
   1-acyl-sn-glycerol 3-phosphate(2-) + H2O => laurate + Glycerol 3-phosphate + H+  (cytosol)
   Genes: D068_RS12415 or WP_010789677.1
   MetaNetX MNXR3269

42. glycerol-3-phosphate acyltransferase (C14:0), EC 2.3.1.15
   Glycerol 3-phosphate + Myristoyl-ACP (n-C14:0ACP) => 1-tetradecanoyl-sn-glycerol 3-phosphate + acyl carrier protein  (cytosol)
   Genes: plsY or (D068_RS06170 and D068_RS07575)
   MetaNetX MNXR69065

43. 1-tetradecanoyl-sn-glycerol 3-phosphate O-acyltransferase (n-C14:0), EC 2.3.1.51
   1-tetradecanoyl-sn-glycerol 3-phosphate + Myristoyl-ACP (n-C14:0ACP) => acyl carrier protein + 1,2-ditetradecanoyl-sn-glycerol 3-phosphate  (cytosol)
   Genes: AAHT65_RS12060 or D068_RS02975
   MetaNetX MNXR81582

44. Lysophospholipase L1 (2-acylglycerophosphotidate, n-C14:0), EC 3.1.1.5
   1-tetradecanoyl-sn-glycerol 3-phosphate + H2O => Glycerol 3-phosphate + H+ + tetradecanoate (n-C14:0)  (cytosol)
   Genes: WP_010789677.1 or D068_RS12415
   MetaNetX MNXR3270

45. glycerol-3-phosphate acyltransferase (C14:1), EC 2.3.1.15
   Glycerol 3-phosphate + cis-tetradec-7-enoyl-[acyl-carrier protein] (n-C14:1) => 1-tetradec-7-enoyl-sn-glycerol 3-phosphate + acyl carrier protein  (cytosol)
   Genes: plsY or (D068_RS07575 and D068_RS06170)
   MetaNetX MNXR69066

46. 1-tetradec-7-enoyl-sn-glycerol 3-phosphate O-acyltransferase (n-C14:1), EC 2.3.1.51
   1-tetradec-7-enoyl-sn-glycerol 3-phosphate + cis-tetradec-7-enoyl-[acyl-carrier protein] (n-C14:1) => acyl carrier protein + 1,2-ditetradec-7-enoyl-sn-glycerol 3-phosphate  (cytosol)
   Genes: AAHT65_RS12060 or D068_RS02975
   MetaNetX MNXR68313

47. CDP-diacylglycerol synthetase (n-C14:1), EC 2.7.7.41
   CTP + H+ + 1,2-ditetradec-7-enoyl-sn-glycerol 3-phosphate => CDP-1,2-ditetradec-7-enoylglycerol + Diphosphate  (cytosol)
   Genes: D068_RS06495 or WP_035175123.1
   MetaNetX MNXR68649

48. Phosphatidylglycerol synthase (n-C14:1), EC 2.7.8.5
   CDP-1,2-ditetradec-7-enoylglycerol + Glycerol 3-phosphate => CMP + H+ + Phosphatidylglycerophosphate (ditetradec-7-enoyl, n-C14:1)  (cytosol)
   Genes: WP_010788649.1 or D068_RS06675
   MetaNetX MNXR69694

49. phosphatidylglycerol phosphate phosphatase (n-C14:1), EC 3.1.3.27
   H2O + Phosphatidylglycerophosphate (ditetradec-7-enoyl, n-C14:1) => Phosphatidylglycerol (ditetradec-7-enoyl, n-C14:1) + phosphate  (cytosol)
   Genes: AAHT65_RS18200 or AAHT65_RS01945
   MetaNetX MNXR94244

50. Phosphatidylserine syntase (n-C14:1), EC 2.7.8.8
   CDP-1,2-ditetradec-7-enoylglycerol + L-serine => CMP + H+ + phosphatidylserine (ditetradec-7-enoyl, n-C14:1)  (cytosol)
   Genes: D068_RS10860 or pssA
   MetaNetX MNXR69814

51. Phosphatidylserine decarboxylase (n-C14:1), EC 4.1.1.65
   H+ + phosphatidylserine (ditetradec-7-enoyl, n-C14:1) => CO2 + phosphatidylethanolamine (ditetradec-7-enoyl, n-C14:1)  (cytosol)
   Genes: D068_RS10870 or WP_010787504.1
   MetaNetX MNXR94266

52. Lysophospholipase L1 (2-acylglycerophosphotidate, n-C14:1), EC 3.1.1.5
   1-tetradec-7-enoyl-sn-glycerol 3-phosphate + H2O => Glycerol 3-phosphate + H+ + tetradecenoate (n-C14:1)  (cytosol)
   Genes: WP_010789677.1 or D068_RS12415
   MetaNetX MNXR69333

53. glycerol-3-phosphate acyltransferase (C16:0), EC 2.3.1.15
   Glycerol 3-phosphate + Palmitoyl-ACP (n-C16:0ACP) => 1-hexadecanoyl-sn-glycerol 3-phosphate + acyl carrier protein  (cytosol)
   Genes: plsY or (D068_RS06170 and D068_RS07575)
   MetaNetX MNXR69067

54. palmitoyl-1-acylglycerol-3-phosphate O-acyltransferase, EC 2.3.1.51
   1-hexadecanoyl-sn-glycerol 3-phosphate + Palmitoyl-CoA (n-C16:0CoA) => CoA + 1,2-dihexadecanoyl-sn-glycerol 3-phosphate  (cytosol)
   Genes: D068_RS02975 or AAHT65_RS12060
   MetaNetX MNXR94332

55. CDP-diacylglycerol synthetase (n-C16:0), EC 2.7.7.41
   CTP + H+ + 1,2-dihexadecanoyl-sn-glycerol 3-phosphate => CDP-1,2-dihexadecanoylglycerol + Diphosphate  (cytosol)
   Genes: WP_035175123.1 or D068_RS06495
   MetaNetX MNXR82153

56. Phosphatidylglycerol synthase (n-C16:0), EC 2.7.8.5
   CDP-1,2-dihexadecanoylglycerol + Glycerol 3-phosphate => CMP + H+ + Phosphatidylglycerophosphate (dihexadecanoyl, n-C16:0)  (cytosol)
   Genes: D068_RS06675 or WP_010788649.1
   MetaNetX MNXR69695

57. phosphatidylglycerol phosphate phosphatase (n-C16:0), EC 3.1.3.27
   H2O + Phosphatidylglycerophosphate (dihexadecanoyl, n-C16:0) => Phosphatidylglycerol (dihexadecanoyl, n-C16:0) + phosphate  (cytosol)
   Genes: AAHT65_RS01945 or AAHT65_RS18200
   MetaNetX MNXR69683

58. Phosphatidylserine syntase (n-C16:0), EC 2.7.8.8
   CDP-1,2-dihexadecanoylglycerol + L-serine => CMP + H+ + phosphatidylserine (dihexadecanoyl, n-C16:0)  (cytosol)
   Genes: pssA or D068_RS10860
   MetaNetX MNXR69815

59. Phosphatidylserine decarboxylase (n-C16:0), EC 4.1.1.65
   H+ + phosphatidylserine (dihexadecanoyl, n-C16:0) => CO2 + phosphatidylethanolamine (dihexadecanoyl, n-C16:0)  (cytosol)
   Genes: WP_010787504.1 or D068_RS10870
   MetaNetX MNXR69804

60. 1-hexadecanoyl-sn-glycerol 3-phosphate O-acyltransferase (n-C16:0), EC 2.3.1.51
   1-hexadecanoyl-sn-glycerol 3-phosphate + Palmitoyl-ACP (n-C16:0ACP) => acyl carrier protein + 1,2-dihexadecanoyl-sn-glycerol 3-phosphate  (cytosol)
   Genes: AAHT65_RS12060 or D068_RS02975
   MetaNetX MNXR81583

61. Lysophospholipase L1 (2-acylglycerophosphotidate, n-C16:0), EC 3.1.1.5
   1-hexadecanoyl-sn-glycerol 3-phosphate + H2O => Glycerol 3-phosphate + H+ + Hexadecanoate (n-C16:0)  (cytosol)
   Genes: D068_RS12415 or WP_010789677.1
   MetaNetX MNXR69334

62. glycerol-3-phosphate acyltransferase (C16:1), EC 2.3.1.15
   Glycerol 3-phosphate + cis-hexadec-9-enoyl-[acyl-carrier protein] (n-C16:1) => 1-hexadec-9-enoyl-sn-glycerol 3-phosphate + acyl carrier protein  (cytosol)
   Genes: plsY or (D068_RS06170 and D068_RS07575)
   MetaNetX MNXR82925

63. 1-hexadec-7-enoyl-sn-glycerol 3-phosphate O-acyltransferase (n-C16:1), EC 2.3.1.51
   1-hexadec-9-enoyl-sn-glycerol 3-phosphate + cis-hexadec-9-enoyl-[acyl-carrier protein] (n-C16:1) => acyl carrier protein + 1,2-dihexadec-9-enoyl-sn-glycerol 3-phosphate  (cytosol)
   Genes: D068_RS02975 or AAHT65_RS12060
   MetaNetX MNXR81585

64. CDP-diacylglycerol synthetase (n-C16:1), EC 2.7.7.41
   CTP + H+ + 1,2-dihexadec-9-enoyl-sn-glycerol 3-phosphate => CDP-1,2-dihexadec-9-enoylglycerol + Diphosphate  (cytosol)
   Genes: D068_RS06495 or WP_035175123.1
   MetaNetX MNXR68652

65. Phosphatidylglycerol synthase (n-C16:1), EC 2.7.8.5
   CDP-1,2-dihexadec-9-enoylglycerol + Glycerol 3-phosphate => CMP + H+ + Phosphatidylglycerophosphate (dihexadec-9-enoyl, n-C16:1)  (cytosol)
   Genes: D068_RS06675 or WP_010788649.1
   MetaNetX MNXR69697

66. phosphatidylglycerol phosphate phosphatase (n-C16:1), EC 3.1.3.27
   H2O + Phosphatidylglycerophosphate (dihexadec-9-enoyl, n-C16:1) => Phosphatidylglycerol (dihexadec-9-enoyl, n-C16:1) + phosphate  (cytosol)
   Genes: AAHT65_RS01945 or AAHT65_RS18200
   MetaNetX MNXR69685

67. Phosphatidylserine syntase (n-C16:1), EC 2.7.8.8
   CDP-1,2-dihexadec-9-enoylglycerol + L-serine => CMP + H+ + phosphatidylserine (dihexadec-9-enoyl, n-C16:1)  (cytosol)
   Genes: pssA or D068_RS10860
   MetaNetX MNXR69816

68. Phosphatidylserine decarboxylase (n-C16:1), EC 4.1.1.65
   H+ + phosphatidylserine (dihexadec-9-enoyl, n-C16:1) => CO2 + phosphatidylethanolamine (dihexadec-9enoyl, n-C16:1)  (cytosol)
   Genes: WP_010787504.1 or D068_RS10870
   MetaNetX MNXR84036

69. Lysophospholipase L1 (2-acylglycerophosphotidate, n-C16:1), EC 3.1.1.5
   1-hexadec-9-enoyl-sn-glycerol 3-phosphate + H2O => Glycerol 3-phosphate + H+ + Hexadecenoate (n-C16:1)  (cytosol)
   Genes: WP_010789677.1 or D068_RS12415
   MetaNetX MNXR80380

70. glycerol-3-phosphate acyltransferase (C18:0), EC 2.3.1.15
   Glycerol 3-phosphate + Octadecanoyl-ACP (n-C18:0ACP) => 1-octadecanoyl-sn-glycerol 3-phosphate + acyl carrier protein  (cytosol)
   Genes: plsY or (D068_RS07575 and D068_RS06170)
   MetaNetX MNXR82926

71. stearoyl-1-acylglycerol-3-phosphate O-acyltransferase, EC 2.3.1.51
   1-octadecanoyl-sn-glycerol 3-phosphate + Stearoyl-CoA (n-C18:0CoA) => CoA + 1,2-dioctadecanoyl-sn-glycerol 3-phosphate  (cytosol)
   Genes: AAHT65_RS12060 or D068_RS02975
   MetaNetX MNXR94334

72. CDP-diacylglycerol synthetase (n-C18:0), EC 2.7.7.41
   CTP + H+ + 1,2-dioctadecanoyl-sn-glycerol 3-phosphate => CDP-1,2-dioctadecanoylglycerol + Diphosphate  (cytosol)
   Genes: D068_RS06495 or WP_035175123.1
   MetaNetX MNXR82154

73. Phosphatidylglycerol synthase (n-C18:0), EC 2.7.8.5
   CDP-1,2-dioctadecanoylglycerol + Glycerol 3-phosphate => CMP + H+ + Phosphatidylglycerophosphate (dioctadecanoyl, n-C18:0)  (cytosol)
   Genes: D068_RS06675 or WP_010788649.1
   MetaNetX MNXR69698

74. phosphatidylglycerol phosphate phosphatase (n-C18:0), EC 3.1.3.27
   H2O + Phosphatidylglycerophosphate (dioctadecanoyl, n-C18:0) => Phosphatidylglycerol (dioctadecanoyl, n-C18:0) + phosphate  (cytosol)
   Genes: AAHT65_RS01945 or AAHT65_RS18200
   MetaNetX MNXR69686

75. Phosphatidylserine syntase (n-C18:0), EC 2.7.8.8
   CDP-1,2-dioctadecanoylglycerol + L-serine => CMP + H+ + phosphatidylserine (dioctadecanoyl, n-C18:0)  (cytosol)
   Genes: D068_RS10860 or pssA
   MetaNetX MNXR69817

76. Phosphatidylserine decarboxylase (n-C18:0), EC 4.1.1.65
   H+ + phosphatidylserine (dioctadecanoyl, n-C18:0) => CO2 + phosphatidylethanolamine (dioctadecanoyl, n-C18:0)  (cytosol)
   Genes: WP_010787504.1 or D068_RS10870
   MetaNetX MNXR69806

77. 1-octadecanoyl-sn-glycerol 3-phosphate O-acyltransferase (n-C18:0), EC 2.3.1.51
   1-octadecanoyl-sn-glycerol 3-phosphate + Octadecanoyl-ACP (n-C18:0ACP) => acyl carrier protein + 1,2-dioctadecanoyl-sn-glycerol 3-phosphate  (cytosol)
   Genes: D068_RS02975 or AAHT65_RS12060
   MetaNetX MNXR81586

78. Lysophospholipase L1 (2-acylglycerophosphotidate, n-C18:0), EC 3.1.1.5
   1-octadecanoyl-sn-glycerol 3-phosphate + H2O => Glycerol 3-phosphate + H+ + octadecanoate (n-C18:0)  (cytosol)
   Genes: WP_010789677.1 or D068_RS12415
   MetaNetX MNXR69336

79. glycerol-3-phosphate acyltransferase (C18:1), EC 2.3.1.15
   Glycerol 3-phosphate + cis-octadec-11-enoyl-[acyl-carrier protein] (n-C18:1) => 1-octadec-11-enoyl-sn-glycerol 3-phosphate + acyl carrier protein  (cytosol)
   Genes: plsY or (D068_RS06170 and D068_RS07575)
   MetaNetX MNXR82928

80. 1-octadec-7-enoyl-sn-glycerol 3-phosphate O-acyltransferase (n-C18:1), EC 2.3.1.51
   1-octadec-11-enoyl-sn-glycerol 3-phosphate + cis-octadec-11-enoyl-[acyl-carrier protein] (n-C18:1) => acyl carrier protein + 1,2-dioctadec-11-enoyl-sn-glycerol 3-phosphate  (cytosol)
   Genes: D068_RS02975 or AAHT65_RS12060
   MetaNetX MNXR81588

81. CDP-diacylglycerol synthetase (n-C18:1), EC 2.7.7.41
   CTP + H+ + 1,2-dioctadec-11-enoyl-sn-glycerol 3-phosphate => CDP-1,2-dioctadec-11-enoylglycerol + Diphosphate  (cytosol)
   Genes: WP_035175123.1 or D068_RS06495
   MetaNetX MNXR68654

82. Phosphatidylglycerol synthase (n-C18:1), EC 2.7.8.5
   CDP-1,2-dioctadec-11-enoylglycerol + Glycerol 3-phosphate => CMP + H+ + Phosphatidylglycerophosphate (dioctadec-11-enoyl, n-C18:1)  (cytosol)
   Genes: D068_RS06675 or WP_010788649.1
   MetaNetX MNXR69699

83. phosphatidylglycerol phosphate phosphatase (n-C18:1), EC 3.1.3.27
   H2O + Phosphatidylglycerophosphate (dioctadec-11-enoyl, n-C18:1) => Phosphatidylglycerol (dioctadec-11-enoyl, n-C18:1) + phosphate  (cytosol)
   Genes: AAHT65_RS18200 or AAHT65_RS01945
   MetaNetX MNXR69687

84. Phosphatidylserine syntase (n-C18:1), EC 2.7.8.8
   CDP-1,2-dioctadec-11-enoylglycerol + L-serine => CMP + H+ + phosphatidylserine (dioctadec-11-enoyl, n-C18:1)  (cytosol)
   Genes: pssA or D068_RS10860
   MetaNetX MNXR69818

85. Phosphatidylserine decarboxylase (n-C18:1), EC 4.1.1.65
   H+ + phosphatidylserine (dioctadec-11-enoyl, n-C18:1) => CO2 + phosphatidylethanolamine (dioctadec-11-enoyl, n-C18:1)  (cytosol)
   Genes: WP_010787504.1 or D068_RS10870
   MetaNetX MNXR69807

86. Lysophospholipase L1 (2-acylglycerophosphotidate, n-C18:1), EC 3.1.1.5
   1-octadec-11-enoyl-sn-glycerol 3-phosphate + H2O => Glycerol 3-phosphate + H+ + octadecenoate (n-C18:1)  (cytosol)
   Genes: WP_010789677.1 or D068_RS12415
   MetaNetX MNXR69337

87. anteisopentadecanoyl-glycerol-3-phosphate O-acyltransferase, EC 2.3.1.15
   fa4coa,Anteiso-C15:0 CoA Anteisopentadecanoyl-CoA + Glycerol 3-phosphate + H+ => 1-anteisopentadecanoyl-sn-glycerol 3-phosphate (12-methyl-tetradecanoyl, anteiso-C15) + CoA  (cytosol)
   Genes: plsY or (D068_RS06170 and D068_RS07575)
   MetaNetX MNXR28666

88. anteisopentadecanoyl-1-acylglycerol-3-phosphate O-acyltransferase, EC 2.3.1.51
   1-anteisopentadecanoyl-sn-glycerol 3-phosphate (12-methyl-tetradecanoyl, anteiso-C15) + fa4coa,Anteiso-C15:0 CoA Anteisopentadecanoyl-CoA => CoA + H+ + 1,2-dianteisopentadecanoyl-sn-glycerol 3-phosphate (12-methyl-tetradecanoyl, anteiso-C15)  (cytosol)
   Genes: AAHT65_RS12060 or D068_RS02975
   MetaNetX MNXR28675

89. anteisopentadecanoyl-phosphatidate cytidylyltransferase, EC 2.7.7.41
   CTP + H+ + 1,2-dianteisopentadecanoyl-sn-glycerol 3-phosphate (12-methyl-tetradecanoyl, anteiso-C15) => CDP-1,2-dianteisopentadecanoylglycerol (12-methyl-tetradecanoyl, anteiso-C15) + Diphosphate  (cytosol)
   Genes: WP_035175123.1 or D068_RS06495
   MetaNetX MNXR80505

90. anteisopentadecanoyl-CDPdiacylglycerolsn-glycerol-3-phosphate 3-phosphatidyltransferase, EC 2.7.8.5
   CDP-1,2-dianteisopentadecanoylglycerol (12-methyl-tetradecanoyl, anteiso-C15) + Glycerol 3-phosphate => CMP + H+ + Phosphatidylglycerophosphate (12-methyl-tetradecanoyl, anteiso-C15)  (cytosol)
   Genes: D068_RS06675 or WP_010788649.1
   MetaNetX MNXR28720

91. anteisopentadecanoyl-Phosphatidylglycerophosphate phosphohydrolase, EC 3.1.3.27
   H2O + Phosphatidylglycerophosphate (12-methyl-tetradecanoyl, anteiso-C15) => Phosphatidylglycerol (12-methyl-tetradecanoyl, anteiso-C15) + phosphate  (cytosol)
   Genes: AAHT65_RS01945 or AAHT65_RS18200
   MetaNetX MNXR28726

92. anteisopentadecanoyl-CDPdiacylglycerol-serine O-phosphatidyltransferase, EC 2.7.8.8
   CDP-1,2-dianteisopentadecanoylglycerol (12-methyl-tetradecanoyl, anteiso-C15) + L-serine => CMP + H+ + Phosphatidylserine (12-methyl-tetradecanoyl, anteiso-C15)  (cytosol)
   Genes: pssA or D068_RS10860
   MetaNetX MNXR28687

93. anteisopentadecanoyl-phosphatidylserine decarboxylase, EC 4.1.1.65
   H+ + Phosphatidylserine (12-methyl-tetradecanoyl, anteiso-C15) => CO2 + Phosphatidylethanolamine (12-methyl-tetradecanoyl, anteiso-C15)  (cytosol)
   Genes: D068_RS10870 or WP_010787504.1
   MetaNetX MNXR28693

94. anteisoheptadecanoyl-glycerol-3-phosphate O-acyltransferase, EC 2.3.1.15
   fa12coa,Anteiso-C17:0 CoA Anteisoheptadecanoyl-CoA + Glycerol 3-phosphate => 1-anteisoheptadecanoyl-sn-glycerol 3-phosphate (14-methyl-hexadecanoyl, anteiso-C17) + CoA  (cytosol)
   Genes: plsY or (D068_RS07575 and D068_RS06170)
   MetaNetX MNXR28663

95. anteisoheptadecanoyl-1-acylglycerol-3-phosphate O-acyltransferase, EC 2.3.1.51
   1-anteisoheptadecanoyl-sn-glycerol 3-phosphate (14-methyl-hexadecanoyl, anteiso-C17) + fa12coa,Anteiso-C17:0 CoA Anteisoheptadecanoyl-CoA => CoA + 1,2-dianteisoheptadecanoyl-sn-glycerol 3-phosphate (14-methyl-hexadecanoyl, anteiso-C17)  (cytosol)
   Genes: D068_RS02975 or AAHT65_RS12060
   MetaNetX MNXR28671

96. anteisoheptadecanoyl-phosphatidate cytidylyltransferase, EC 2.7.7.41
   CTP + H+ + 1,2-dianteisoheptadecanoyl-sn-glycerol 3-phosphate (14-methyl-hexadecanoyl, anteiso-C17) => CDP-1,2-dianteisoheptadecanoylglycerol (14-methyl-hexadecanoyl, anteiso-C17) + Diphosphate  (cytosol)
   Genes: WP_035175123.1 or D068_RS06495
   MetaNetX MNXR80502

97. anteisoheptadecanoyl-CDPdiacylglycerolsn-glycerol-3-phosphate 3-phosphatidyltransferase, EC 2.7.8.5
   CDP-1,2-dianteisoheptadecanoylglycerol (14-methyl-hexadecanoyl, anteiso-C17) + Glycerol 3-phosphate => CMP + H+ + Phosphatidylglycerophosphate (14-methyl-hexadecanoyl, anteiso-C17)  (cytosol)
   Genes: WP_010788649.1 or D068_RS06675
   MetaNetX MNXR28717

98. anteisoheptadecanoyl-Phosphatidylglycerophosphate phosphohydrolase, EC 3.1.3.27
   H2O + Phosphatidylglycerophosphate (14-methyl-hexadecanoyl, anteiso-C17) => Phosphatidylglycerol (14-methyl-hexadecanoyl, anteiso-C17) + phosphate  (cytosol)
   Genes: AAHT65_RS01945 or AAHT65_RS18200
   MetaNetX MNXR28723

99. anteisoheptadecanoyl-CDPdiacylglycerol-serine O-phosphatidyltransferase, EC 2.7.8.8
   CDP-1,2-dianteisoheptadecanoylglycerol (14-methyl-hexadecanoyl, anteiso-C17) + L-serine => CMP + H+ + Phosphatidylserine (14-methyl-hexadecanoyl, anteiso-C17)  (cytosol)
   Genes: D068_RS10860 or pssA
   MetaNetX MNXR28684

100. anteisoheptadecanoyl-phosphatidylserine decarboxylase, EC 4.1.1.65
   H+ + Phosphatidylserine (14-methyl-hexadecanoyl, anteiso-C17) => CO2 + Phosphatidylethanolamine (14-methyl-hexadecanoyl, anteiso-C17)  (cytosol)
   Genes: WP_010787504.1 or D068_RS10870
   MetaNetX MNXR28690

Subsystem: Glycerophospholipid metabolism